One subsystem of Mergem of draft translated to metanetx (mergem v1.1.0) (natJimenez/eukaryo_methods), a genome-scale metabolic model of an organism or community that the file does not name: 6 reactions and 820 genes (part 1 of 3).
The model file names no subsystems; reactions are grouped by the subsystem or pathway that their identifiers have in BiGG, VMH, KEGG or MetaCyc, so a group may be only a fragment of its pathway.

- H2O + CTP => H+ + phosphate + CDP in the cytosol. ribonucleoside triphosphate phosphatase, encoded by gp_EGW__ZERO____FOUR____SEVEN____FOUR____SIX______FOUR____SIX______ONE__ or gp_EGW__ONE____THREE____SEVEN____SEVEN____THREE______FOUR____SIX______ONE__ or gp_EGV__NINE____THREE____TWO____FOUR____ZERO______FOUR____SIX______ONE__ or gp_EGV__NINE____SEVEN____THREE____NINE____FOUR______FOUR____SIX______ONE__ or gp_EGV__NINE____FIVE____ONE____SEVEN____SEVEN______FOUR____SIX______ONE__ or gp_EGW__ZERO____EIGHT____SIX____NINE____FIVE______FOUR____SIX______ONE__ or gp_EGW__ZERO____SEVEN____ZERO____FIVE____FOUR______FOUR____SIX______ONE__ or gp_EGV__NINE____ONE____SEVEN____EIGHT____THREE______FOUR____SIX______ONE__ or gp_EGW__ONE____FIVE____ONE____TWO____EIGHT______FOUR____SIX______ONE__ or gp_EGW__ZERO____ONE____TWO____ZERO____FOUR______FOUR____SIX______ONE__ or gp_EGV__NINE____THREE____THREE____FIVE____THREE______FOUR____SIX______ONE__ or gp_EGV__NINE____FOUR____TWO____FIVE____FIVE______FOUR____SIX______ONE__ or gp_EGW__ZERO____EIGHT____TWO____SEVEN____SIX______FOUR____SIX______ONE__ or gp_EGW__ONE____ZERO____SEVEN____THREE____FIVE______FOUR____SIX______ONE__ or gp_EGW__ZERO____TWO____THREE____TWO____ZERO______FOUR____SIX______ONE__ or gp_EGV__NINE____FOUR____THREE____SEVEN____TWO______FOUR____SIX______ONE__ or gp_EGW__ZERO____EIGHT____ONE____NINE____THREE______FOUR____SIX______ONE__ or gp_EGW__ZERO____EIGHT____TWO____THREE____FIVE______FOUR____SIX______ONE__ or gp_EGV__NINE____SEVEN____THREE____ONE____NINE______FOUR____SIX______ONE__ or gp_EGW__ZERO____SEVEN____SIX____ZERO____SEVEN______FOUR____SIX______ONE__ or gp_EGW__ZERO____SIX____TWO____SEVEN____SEVEN______FOUR____SIX______ONE__ or gp_EGV__NINE____FIVE____SIX____TWO____SEVEN______FOUR____SIX______ONE__ or gp_EGW__ONE____TWO____TWO____ZERO____THREE______FOUR____SIX______ONE__ or gp_EGV__NINE____EIGHT____ONE____SEVEN____SEVEN______FOUR____SIX______ONE__ or gp_EGW__ONE____FOUR____TWO____ONE____FIVE______FOUR____SIX______ONE__ or gp_EGW__ONE____ONE____TWO____ZERO____ZERO______FOUR____SIX______ONE__ or gp_EGW__ONE____THREE____THREE____NINE____EIGHT______FOUR____SIX______ONE__ or gp_EGV__NINE____THREE____SEVEN____NINE____ZERO______FOUR____SIX______ONE__ or gp_EGW__ONE____ZERO____FOUR____FOUR____TWO______FOUR____SIX______ONE__ or gp_EGW__ONE____FIVE____THREE____ZERO____FIVE______FOUR____SIX______ONE__ or gp_EGW__ONE____ONE____EIGHT____SEVEN____ZERO______FOUR____SIX______ONE__ or gp_EGW__ONE____ZERO____FOUR____ZERO____FOUR______FOUR____SIX______ONE__ or gp_EGW__ZERO____ZERO____FIVE____SIX____FIVE______FOUR____SIX______ONE__ or gp_EGW__ONE____ONE____TWO____FIVE____FOUR______FOUR____SIX______ONE__ or gp_EGW__ONE____ONE____EIGHT____FIVE____SIX______FOUR____SIX______ONE__ or gp_EGW__ONE____ZERO____SEVEN____THREE____EIGHT______FOUR____SIX______ONE__ or gp_EGV__NINE____SIX____EIGHT____SEVEN____FOUR______FOUR____SIX______ONE__ or gp_EGW__ONE____ONE____SIX____NINE____ONE______FOUR____SIX______ONE__ or gp_EGV__NINE____ONE____NINE____ONE____FOUR______FOUR____SIX______ONE__ or gp_EGV__NINE____SEVEN____FOUR____TWO____NINE______FOUR____SIX______ONE__ or gp_EGW__ONE____ZERO____THREE____THREE____TWO______FOUR____SIX______ONE__ or gp_EGW__ZERO____THREE____ZERO____SIX____TWO______FOUR____SIX______ONE__ or gp_EGW__ZERO____EIGHT____FIVE____TWO____TWO______FOUR____SIX______ONE__ or gp_EGW__ONE____TWO____TWO____NINE____FOUR______FOUR____SIX______ONE__ or gp_EGV__NINE____FIVE____FIVE____NINE____ZERO______FOUR____SIX______ONE__ or gp_EGW__ZERO____SIX____EIGHT____SEVEN____FOUR______FOUR____SIX______ONE__ or gp_EGW__ZERO____SEVEN____EIGHT____FIVE____SEVEN______FOUR____SIX______ONE__ or gp_EGV__NINE____TWO____FOUR____EIGHT____ONE______FOUR____SIX______ONE__ or gp_EGV__NINE____SIX____NINE____FOUR____FOUR______FOUR____SIX______ONE__ or gp_EGW__ONE____FOUR____SIX____ONE____FOUR______FOUR____SIX______ONE__ or gp_EGV__NINE____SIX____SEVEN____SIX____ZERO______FOUR____SIX______ONE__ or gp_EGW__ONE____FIVE____ZERO____FIVE____SEVEN______FOUR____SIX______ONE__ or gp_EGW__ZERO____TWO____NINE____ZERO____THREE______FOUR____SIX______ONE__ or gp_EGW__ZERO____SIX____SIX____ONE____SIX______FOUR____SIX______ONE__ or gp_EGV__NINE____SEVEN____FOUR____TWO____SIX______FOUR____SIX______ONE__ or gp_EGW__ONE____FOUR____NINE____FIVE____NINE______FOUR____SIX______ONE__ or gp_EGW__ZERO____TWO____NINE____ZERO____FIVE______FOUR____SIX______ONE__ or gp_EGV__NINE____TWO____NINE____NINE____ONE______FOUR____SIX______ONE__ or gp_EGW__ZERO____TWO____ZERO____SEVEN____EIGHT______FOUR____SIX______ONE__ or gp_EGW__ZERO____TWO____FOUR____THREE____FOUR______FOUR____SIX______ONE__ or gp_EGV__NINE____NINE____TWO____FIVE____FOUR______FOUR____SIX______ONE__ or gp_EGW__ZERO____SEVEN____FOUR____NINE____ZERO______FOUR____SIX______ONE__ or gp_EGW__ZERO____EIGHT____FOUR____THREE____FOUR______FOUR____SIX______ONE__ or gp_EGV__NINE____ONE____THREE____EIGHT____FOUR______FOUR____SIX______ONE__ or gp_EGW__ZERO____ZERO____SIX____FIVE____FOUR______FOUR____SIX______ONE__ or gp_EGW__ONE____ONE____ZERO____FOUR____SEVEN______FOUR____SIX______ONE__ or gp_EGV__NINE____NINE____ONE____SEVEN____FOUR______FOUR____SIX______ONE__ or gp_EGW__ZERO____EIGHT____NINE____SEVEN____ONE______FOUR____SIX______ONE__ or gp_EGV__NINE____FIVE____ZERO____EIGHT____THREE______FOUR____SIX______ONE__ or gp_EGW__ZERO____SEVEN____TWO____EIGHT____TWO______FOUR____SIX______ONE__ or gp_EGW__ZERO____SEVEN____FOUR____FIVE____FOUR______FOUR____SIX______ONE__ or gp_EGW__ZERO____FOUR____EIGHT____FOUR____SIX______FOUR____SIX______ONE__ or gp_EGV__NINE____THREE____ONE____FIVE____FOUR______FOUR____SIX______ONE__ or gp_EGW__ONE____FIVE____ZERO____FIVE____NINE______FOUR____SIX______ONE__ or gp_EGW__ZERO____TWO____NINE____ZERO____EIGHT______FOUR____SIX______ONE__ or gp_EGW__ZERO____ONE____NINE____FOUR____SEVEN______FOUR____SIX______ONE__ or gp_EGW__ONE____ONE____ONE____NINE____NINE______FOUR____SIX______ONE__ or gp_EGW__ZERO____THREE____FIVE____TWO____NINE______FOUR____SIX______ONE__ or gp_EGW__ZERO____ZERO____TWO____EIGHT____ONE______FOUR____SIX______ONE__ or gp_EGW__ZERO____SIX____ZERO____SIX____SIX______FOUR____SIX______ONE__ or gp_EGW__ZERO____NINE____ZERO____ONE____SEVEN______FOUR____SIX______ONE__ or gp_EGV__NINE____TWO____THREE____SEVEN____NINE______FOUR____SIX______ONE__ or gp_EGW__ONE____TWO____THREE____EIGHT____TWO______FOUR____SIX______ONE__ or gp_EGW__ONE____TWO____TWO____EIGHT____THREE______FOUR____SIX______ONE__ or gp_EGV__NINE____NINE____ONE____FIVE____EIGHT______FOUR____SIX______ONE__ or gp_EGV__NINE____TWO____THREE____FOUR____FOUR______FOUR____SIX______ONE__ or gp_EGW__ONE____ONE____THREE____ZERO____ONE______FOUR____SIX______ONE__ or gp_EGV__NINE____SIX____TWO____FOUR____SEVEN______FOUR____SIX______ONE__ or gp_EGW__ZERO____NINE____FOUR____SIX____SIX______FOUR____SIX______ONE__ or gp_EGW__ZERO____SIX____ONE____NINE____ZERO______FOUR____SIX______ONE__ or gp_EGW__ZERO____ZERO____SEVEN____EIGHT____THREE______FOUR____SIX______ONE__ or gp_EGW__ZERO____ZERO____SIX____SEVEN____SIX______FOUR____SIX______ONE__ or gp_EGV__NINE____NINE____THREE____EIGHT____SEVEN______FOUR____SIX______ONE__ or gp_EGW__ONE____FOUR____FIVE____FOUR____FOUR______FOUR____SIX______ONE__ or gp_EGW__ZERO____FIVE____FOUR____ZERO____SEVEN______FOUR____SIX______ONE__ or gp_EGW__ZERO____SIX____NINE____ONE____ZERO______FOUR____SIX______ONE__ or gp_EGW__ONE____FOUR____SIX____SIX____FOUR______FOUR____SIX______ONE__ or gp_EGW__ZERO____SIX____ZERO____SIX____FIVE______FOUR____SIX______ONE__ or gp_EGW__ONE____FIVE____ZERO____NINE____THREE______FOUR____SIX______ONE__ or gp_EGW__ZERO____TWO____ONE____TWO____TWO______FOUR____SIX______ONE__ or gp_EGV__NINE____FIVE____FIVE____TWO____SIX______FOUR____SIX______ONE__ or gp_EGW__ZERO____ZERO____FIVE____SEVEN____ONE______FOUR____SIX______ONE__ or gp_EGV__NINE____THREE____ONE____ZERO____FIVE______FOUR____SIX______ONE__ or gp_EGW__ZERO____SEVEN____ZERO____ZERO____THREE______FOUR____SIX______ONE__ or gp_EGW__ZERO____ONE____SIX____EIGHT____THREE______FOUR____SIX______ONE__ or gp_EGW__ZERO____THREE____ZERO____ZERO____THREE______FOUR____SIX______ONE__ or gp_EGV__NINE____FOUR____EIGHT____EIGHT____ZERO______FOUR____SIX______ONE__ or gp_EGV__NINE____TWO____FIVE____SEVEN____TWO______FOUR____SIX______ONE__ or gp_EGW__ONE____FOUR____SIX____ONE____ZERO______FOUR____SIX______ONE__ or gp_EGV__NINE____TWO____NINE____EIGHT____THREE______FOUR____SIX______ONE__ or gp_EGW__ONE____THREE____FOUR____FOUR____TWO______FOUR____SIX______ONE__ or gp_EGW__ZERO____TWO____TWO____FOUR____EIGHT______FOUR____SIX______ONE__ or gp_EGW__ZERO____EIGHT____SIX____THREE____ONE______FOUR____SIX______ONE__ or gp_EGV__NINE____NINE____EIGHT____FIVE____EIGHT______FOUR____SIX______ONE__ or gp_EGV__NINE____NINE____EIGHT____FOUR____FIVE______FOUR____SIX______ONE__ or gp_EGV__NINE____TWO____EIGHT____NINE____TWO______FOUR____SIX______ONE__ or gp_EGV__NINE____TWO____ZERO____THREE____SIX______FOUR____SIX______ONE__ or gp_EGV__NINE____FOUR____THREE____NINE____ONE______FOUR____SIX______ONE__ or gp_EGV__NINE____ONE____TWO____SEVEN____NINE______FOUR____SIX______ONE__ or gp_EGW__ZERO____ONE____SIX____EIGHT____FIVE______FOUR____SIX______ONE__ or gp_EGV__NINE____ONE____EIGHT____ZERO____ZERO______FOUR____SIX______ONE__ or gp_EGW__ONE____THREE____SEVEN____SIX____TWO______FOUR____SIX______ONE__ or gp_EGW__ZERO____EIGHT____ZERO____THREE____ONE______FOUR____SIX______ONE__ or gp_EGW__ZERO____SEVEN____ONE____EIGHT____THREE______FOUR____SIX______ONE__ or gp_EGW__ONE____ZERO____ZERO____ONE____NINE______FOUR____SIX______ONE__ or gp_EGW__ZERO____SEVEN____EIGHT____ONE____SIX______FOUR____SIX______ONE__ or gp_EGV__NINE____FOUR____THREE____NINE____SIX______FOUR____SIX______ONE__ or gp_EGV__NINE____THREE____EIGHT____SEVEN____SEVEN______FOUR____SIX______ONE__ or gp_EGW__ZERO____ZERO____SEVEN____FOUR____ONE______FOUR____SIX______ONE__ or gp_EGV__NINE____SEVEN____NINE____TWO____EIGHT______FOUR____SIX______ONE__ or gp_EGV__NINE____THREE____EIGHT____TWO____FIVE______FOUR____SIX______ONE__ or gp_EGW__ZERO____FOUR____TWO____SIX____THREE______FOUR____SIX______ONE__ or gp_EGW__ZERO____EIGHT____NINE____FOUR____ONE______FOUR____SIX______ONE__ or gp_EGW__ZERO____TWO____SIX____SIX____NINE______FOUR____SIX______ONE__ or gp_EGV__NINE____FOUR____SIX____ONE____NINE______FOUR____SIX______ONE__ or gp_EGW__ONE____FOUR____TWO____ONE____NINE______FOUR____SIX______ONE__ or gp_EGV__NINE____SEVEN____FIVE____EIGHT____SEVEN______FOUR____SIX______ONE__ or gp_EGW__ZERO____FIVE____SIX____NINE____ONE______FOUR____SIX______ONE__ or gp_EGW__ZERO____ZERO____NINE____THREE____FOUR______FOUR____SIX______ONE__ or gp_EGW__ONE____FOUR____ONE____SEVEN____ONE______FOUR____SIX______ONE__ or gp_EGW__ZERO____ZERO____SEVEN____ONE____FOUR______FOUR____SIX______ONE__ or gp_EGV__NINE____FIVE____SEVEN____TWO____ONE______FOUR____SIX______ONE__ or gp_EGV__NINE____ONE____FIVE____THREE____THREE______FOUR____SIX______ONE__ or gp_EGW__ZERO____ONE____SIX____SIX____ONE______FOUR____SIX______ONE__ or gp_EGW__ZERO____SIX____EIGHT____TWO____THREE______FOUR____SIX______ONE__ or gp_EGV__NINE____EIGHT____NINE____ZERO____SEVEN______FOUR____SIX______ONE__ or gp_EGW__ONE____ZERO____EIGHT____SIX____NINE______FOUR____SIX______ONE__ or gp_EGV__NINE____FIVE____ONE____SIX____TWO______FOUR____SIX______ONE__ or gp_EGW__ZERO____ZERO____FIVE____FOUR____SIX______FOUR____SIX______ONE__ or gp_EGW__ONE____FOUR____ZERO____ONE____ZERO______FOUR____SIX______ONE__ or gp_EGV__NINE____EIGHT____NINE____EIGHT____SEVEN______FOUR____SIX______ONE__ or gp_EGW__ZERO____TWO____SIX____EIGHT____ZERO______FOUR____SIX______ONE__ or gp_EGV__NINE____FOUR____EIGHT____FIVE____EIGHT______FOUR____SIX______ONE__ or gp_EGW__ZERO____TWO____ONE____SEVEN____TWO______FOUR____SIX______ONE__ or gp_EGV__NINE____SEVEN____FOUR____ZERO____ONE______FOUR____SIX______ONE__ or gp_EGW__ONE____THREE____EIGHT____SEVEN____ONE______FOUR____SIX______ONE__ or gp_EGW__ZERO____EIGHT____FOUR____ZERO____THREE______FOUR____SIX______ONE__ or gp_EGW__ONE____ONE____ONE____SIX____SIX______FOUR____SIX______ONE__ or gp_EGV__NINE____EIGHT____TWO____SEVEN____SIX______FOUR____SIX______ONE__ or gp_EGV__NINE____SEVEN____EIGHT____EIGHT____THREE______FOUR____SIX______ONE__ or gp_EGW__ZERO____ONE____TWO____EIGHT____EIGHT______FOUR____SIX______ONE__ or gp_EGW__ZERO____THREE____ZERO____ONE____TWO______FOUR____SIX______ONE__ or gp_EGW__ZERO____ZERO____TWO____FIVE____SEVEN______FOUR____SIX______ONE__ or gp_EGW__ZERO____SIX____EIGHT____THREE____ONE______FOUR____SIX______ONE__ or gp_EGW__ONE____ONE____ZERO____NINE____SIX______FOUR____SIX______ONE__ or gp_EGV__NINE____NINE____NINE____ZERO____THREE______FOUR____SIX______ONE__ or gp_EGW__ZERO____NINE____FIVE____ONE____THREE______FOUR____SIX______ONE__ or gp_EGV__NINE____FOUR____SIX____TWO____SIX______FOUR____SIX______ONE__ or gp_EGV__NINE____FOUR____FOUR____FIVE____FIVE______FOUR____SIX______ONE__ or gp_EGW__ZERO____SEVEN____EIGHT____NINE____ZERO______FOUR____SIX______ONE__ or gp_EGW__ZERO____EIGHT____TWO____FOUR____NINE______FOUR____SIX______ONE__ or gp_EGW__ONE____ZERO____EIGHT____SIX____SIX______FOUR____SIX______ONE__ or gp_EGW__ONE____FIVE____TWO____TWO____THREE______FOUR____SIX______ONE__ or gp_EGV__NINE____EIGHT____SIX____TWO____SEVEN______FOUR____SIX______ONE__ or gp_EGV__NINE____THREE____FOUR____FOUR____THREE______FOUR____SIX______ONE__ or gp_EGW__ZERO____NINE____ZERO____EIGHT____TWO______FOUR____SIX______ONE__ or gp_EGV__NINE____SIX____EIGHT____SIX____NINE______FOUR____SIX______ONE__ or gp_EGV__NINE____SEVEN____FOUR____FIVE____ZERO______FOUR____SIX______ONE__ or gp_EGW__ONE____FOUR____ZERO____THREE____FIVE______FOUR____SIX______ONE__ or gp_EGV__NINE____SEVEN____TWO____FOUR____NINE______FOUR____SIX______ONE__ or gp_EGW__ONE____FOUR____NINE____EIGHT____FOUR______FOUR____SIX______ONE__ or gp_EGV__NINE____ONE____THREE____SIX____ONE______FOUR____SIX______ONE__ or gp_EGW__ZERO____ZERO____TWO____ONE____ONE______FOUR____SIX______ONE__ or gp_EGV__NINE____ONE____FOUR____SEVEN____SIX______FOUR____SIX______ONE__ or gp_EGW__ONE____ONE____SEVEN____EIGHT____FIVE______FOUR____SIX______ONE__ or gp_EGW__ONE____THREE____FIVE____TWO____EIGHT______FOUR____SIX______ONE__ or gp_EGW__ONE____TWO____SIX____EIGHT____ZERO______FOUR____SIX______ONE__ or gp_EGV__NINE____ONE____EIGHT____FIVE____NINE______FOUR____SIX______ONE__ or gp_EGV__NINE____NINE____SEVEN____FIVE____THREE______FOUR____SIX______ONE__ or gp_EGV__NINE____SIX____EIGHT____ONE____FIVE______FOUR____SIX______ONE__ or gp_EGV__NINE____NINE____SEVEN____TWO____NINE______FOUR____SIX______ONE__ or gp_EGW__ONE____TWO____FOUR____TWO____SIX______FOUR____SIX______ONE__ or gp_EGV__NINE____EIGHT____ONE____ONE____SEVEN______FOUR____SIX______ONE__ or gp_EGW__ZERO____SIX____FIVE____FOUR____FOUR______FOUR____SIX______ONE__ or gp_EGW__ZERO____TWO____ONE____NINE____NINE______FOUR____SIX______ONE__ or gp_EGW__ZERO____ZERO____TWO____FIVE____FIVE______FOUR____SIX______ONE__ or gp_EGW__ONE____ZERO____EIGHT____THREE____SEVEN______FOUR____SIX______ONE__ or gp_EGV__NINE____TWO____THREE____EIGHT____FIVE______FOUR____SIX______ONE__ or gp_EGW__ONE____FOUR____EIGHT____ONE____ONE______FOUR____SIX______ONE__ or gp_EGW__ONE____THREE____ONE____ZERO____SIX______FOUR____SIX______ONE__ or gp_EGW__ZERO____NINE____ZERO____NINE____ZERO______FOUR____SIX______ONE__ or gp_EGV__NINE____SEVEN____THREE____NINE____TWO______FOUR____SIX______ONE__ or gp_EGV__NINE____NINE____EIGHT____FOUR____FOUR______FOUR____SIX______ONE__ or gp_EGW__ZERO____SEVEN____FOUR____FOUR____EIGHT______FOUR____SIX______ONE__ or gp_EGW__ZERO____SEVEN____SIX____FOUR____SIX______FOUR____SIX______ONE__ or gp_EGV__NINE____FIVE____TWO____SEVEN____ZERO______FOUR____SIX______ONE__ or gp_EGV__NINE____FOUR____FOUR____THREE____SEVEN______FOUR____SIX______ONE__ or gp_EGW__ZERO____FOUR____FIVE____ZERO____EIGHT______FOUR____SIX______ONE__ or gp_EGV__NINE____TWO____ZERO____ZERO____FOUR______FOUR____SIX______ONE__ or gp_EGW__ZERO____SEVEN____ONE____FOUR____THREE______FOUR____SIX______ONE__ or gp_EGV__NINE____NINE____TWO____THREE____EIGHT______FOUR____SIX______ONE__ or gp_EGW__ONE____TWO____SIX____EIGHT____EIGHT______FOUR____SIX______ONE__ or gp_EGW__ONE____THREE____ONE____EIGHT____FIVE______FOUR____SIX______ONE__ or gp_EGW__ZERO____SIX____ZERO____FOUR____SEVEN______FOUR____SIX______ONE__ or gp_EGW__ZERO____FIVE____SEVEN____ZERO____SEVEN______FOUR____SIX______ONE__ or gp_EGV__NINE____ONE____FOUR____EIGHT____ZERO______FOUR____SIX______ONE__ or gp_EGW__ONE____TWO____TWO____SIX____SEVEN______FOUR____SIX______ONE__ or gp_EGV__NINE____ONE____EIGHT____THREE____SIX______FOUR____SIX______ONE__ or gp_EGV__NINE____THREE____EIGHT____EIGHT____TWO______FOUR____SIX______ONE__ or gp_EGW__ONE____ZERO____ZERO____ONE____FIVE______FOUR____SIX______ONE__ or gp_EGW__ONE____THREE____THREE____ZERO____EIGHT______FOUR____SIX______ONE__ or gp_EGV__NINE____FOUR____EIGHT____SEVEN____NINE______FOUR____SIX______ONE__ or gp_EGW__ONE____TWO____NINE____ONE____FOUR______FOUR____SIX______ONE__ or gp_EGW__ZERO____FIVE____EIGHT____SEVEN____NINE______FOUR____SIX______ONE__ or gp_EGW__ZERO____THREE____ONE____ZERO____NINE______FOUR____SIX______ONE__ or gp_EGW__ZERO____ONE____NINE____ZERO____ONE______FOUR____SIX______ONE__ or gp_EGW__ONE____THREE____THREE____EIGHT____ZERO______FOUR____SIX______ONE__ or gp_EGW__ONE____ZERO____FOUR____SEVEN____TWO______FOUR____SIX______ONE__ or gp_EGV__NINE____THREE____ZERO____SIX____TWO______FOUR____SIX______ONE__ or gp_EGV__NINE____EIGHT____TWO____SEVEN____SEVEN______FOUR____SIX______ONE__ or gp_EGV__NINE____THREE____SIX____TWO____SIX______FOUR____SIX______ONE__ or gp_EGV__NINE____EIGHT____SIX____ZERO____SEVEN______FOUR____SIX______ONE__ or gp_EGV__NINE____NINE____FIVE____EIGHT____NINE______FOUR____SIX______ONE__ or gp_EGV__NINE____ONE____TWO____EIGHT____ZERO______FOUR____SIX______ONE__ or gp_EGV__NINE____SIX____SEVEN____TWO____NINE______FOUR____SIX______ONE__ or gp_EGW__ONE____ONE____TWO____SEVEN____EIGHT______FOUR____SIX______ONE__ or gp_EGV__NINE____TWO____NINE____ZERO____FOUR______FOUR____SIX______ONE__ or gp_EGW__ONE____TWO____ZERO____EIGHT____ONE______FOUR____SIX______ONE__ or gp_EGV__NINE____EIGHT____SEVEN____ONE____SIX______FOUR____SIX______ONE__ or gp_EGW__ONE____ZERO____FOUR____ZERO____FIVE______FOUR____SIX______ONE__ or gp_EGV__NINE____SIX____ZERO____SEVEN____FOUR______FOUR____SIX______ONE__ or gp_EGW__ONE____FOUR____THREE____FOUR____FIVE______FOUR____SIX______ONE__ or gp_EGV__NINE____SEVEN____NINE____TWO____SEVEN______FOUR____SIX______ONE__ or gp_EGW__ZERO____ZERO____EIGHT____ONE____ONE______FOUR____SIX______ONE__ or gp_EGV__NINE____ONE____FOUR____FIVE____SIX______FOUR____SIX______ONE__ or gp_EGV__NINE____EIGHT____NINE____SEVEN____FIVE______FOUR____SIX______ONE__ or gp_EGW__ONE____THREE____SIX____SIX____THREE______FOUR____SIX______ONE__ or gp_EGW__ZERO____FIVE____SIX____ONE____NINE______FOUR____SIX______ONE__ or gp_EGV__NINE____THREE____TWO____TWO____NINE______FOUR____SIX______ONE__ or gp_EGV__NINE____FOUR____NINE____THREE____FOUR______FOUR____SIX______ONE__ or gp_EGW__ZERO____FOUR____FIVE____TWO____NINE______FOUR____SIX______ONE__ or gp_EGV__NINE____FOUR____NINE____TWO____EIGHT______FOUR____SIX______ONE__ or gp_EGW__ZERO____FIVE____SIX____SIX____ONE______FOUR____SIX______ONE__ or gp_EGV__NINE____NINE____ZERO____EIGHT____FIVE______FOUR____SIX______ONE__ or gp_EGW__ZERO____ZERO____THREE____THREE____NINE______FOUR____SIX______ONE__ or gp_EGW__ZERO____ZERO____EIGHT____NINE____NINE______FOUR____SIX______ONE__ or gp_EGV__NINE____NINE____SIX____TWO____TWO______FOUR____SIX______ONE__ or gp_EGW__ZERO____THREE____SIX____FOUR____ONE______FOUR____SIX______ONE__ or gp_EGW__ZERO____EIGHT____FIVE____ZERO____THREE______FOUR____SIX______ONE__ or gp_EGW__ONE____ONE____SIX____TWO____ONE______FOUR____SIX______ONE__ or gp_EGV__NINE____FIVE____TWO____SEVEN____ONE______FOUR____SIX______ONE__ or gp_EGV__NINE____SIX____FOUR____SIX____FIVE______FOUR____SIX______ONE__ or gp_EGW__ZERO____FOUR____SEVEN____ONE____ONE______FOUR____SIX______ONE__ or gp_EGV__NINE____EIGHT____NINE____THREE____SEVEN______FOUR____SIX______ONE__ or gp_EGV__NINE____THREE____SEVEN____EIGHT____NINE______FOUR____SIX______ONE__ or gp_EGW__ONE____ZERO____SEVEN____THREE____NINE______FOUR____SIX______ONE__ or gp_EGV__NINE____TWO____THREE____EIGHT____FOUR______FOUR____SIX______ONE__ or gp_EGV__NINE____EIGHT____TWO____SIX____SIX______FOUR____SIX______ONE__ or gp_EGW__ZERO____ZERO____SIX____SEVEN____SEVEN______FOUR____SIX______ONE__ or gp_EGW__ZERO____NINE____TWO____SEVEN____ZERO______FOUR____SIX______ONE__ or gp_EGW__ZERO____ZERO____NINE____FOUR____FIVE______FOUR____SIX______ONE__ or gp_EGW__ONE____ONE____EIGHT____TWO____ONE______FOUR____SIX______ONE__ or gp_EGW__ZERO____TWO____ONE____NINE____FIVE______FOUR____SIX______ONE__ or gp_EGW__ZERO____ONE____ONE____EIGHT____FIVE______FOUR____SIX______ONE__ or gp_EGW__ZERO____ONE____TWO____THREE____SIX______FOUR____SIX______ONE__ or gp_EGW__ONE____TWO____FIVE____ONE____FIVE______FOUR____SIX______ONE__ or gp_EGW__ONE____ZERO____SIX____ONE____NINE______FOUR____SIX______ONE__ or gp_EGW__ZERO____THREE____SEVEN____ZERO____SEVEN______FOUR____SIX______ONE__ or gp_EGW__ZERO____NINE____ZERO____THREE____THREE______FOUR____SIX______ONE__ or gp_EGV__NINE____NINE____TWO____ONE____NINE______FOUR____SIX______ONE__ or gp_EGW__ZERO____EIGHT____ONE____FIVE____NINE______FOUR____SIX______ONE__ or gp_EGW__ZERO____SIX____FOUR____ONE____SEVEN______FOUR____SIX______ONE__ or gp_EGV__NINE____TWO____ZERO____SIX____TWO______FOUR____SIX______ONE__ or gp_EGW__ZERO____EIGHT____TWO____SEVEN____FIVE______FOUR____SIX______ONE__ or gp_EGW__ONE____ZERO____NINE____EIGHT____NINE______FOUR____SIX______ONE__ or gp_EGW__ZERO____TWO____SEVEN____NINE____ONE______FOUR____SIX______ONE__ or gp_EGW__ZERO____FIVE____THREE____FOUR____ONE______FOUR____SIX______ONE__ or gp_EGW__ZERO____NINE____SEVEN____FIVE____ZERO______FOUR____SIX______ONE__ or gp_EGW__ZERO____NINE____TWO____TWO____NINE______FOUR____SIX______ONE__ or gp_EGW__ZERO____THREE____THREE____FOUR____ZERO______FOUR____SIX______ONE__ or gp_EGW__ZERO____EIGHT____NINE____ONE____TWO______FOUR____SIX______ONE__ or gp_EGW__ZERO____ZERO____ONE____FOUR____SIX______FOUR____SIX______ONE__ or gp_EGV__NINE____FOUR____FIVE____SEVEN____SEVEN______FOUR____SIX______ONE__ or gp_EGW__ZERO____EIGHT____ZERO____FOUR____FOUR______FOUR____SIX______ONE__ or gp_EGW__ONE____TWO____SEVEN____NINE____FOUR______FOUR____SIX______ONE__ or gp_EGW__ZERO____FIVE____ONE____SEVEN____NINE______FOUR____SIX______ONE__ or gp_EGW__ZERO____FIVE____SIX____THREE____THREE______FOUR____SIX______ONE__ or gp_EGW__ZERO____FOUR____FOUR____FIVE____ONE______FOUR____SIX______ONE__ or gp_EGV__NINE____SIX____ONE____SEVEN____ONE______FOUR____SIX______ONE__ or gp_EGV__NINE____TWO____ONE____ONE____THREE______FOUR____SIX______ONE__ or gp_EGV__NINE____SEVEN____ZERO____ONE____TWO______FOUR____SIX______ONE__ or gp_EGV__NINE____TWO____THREE____TWO____ONE______FOUR____SIX______ONE__ or gp_EGW__ZERO____SIX____TWO____ONE____NINE______FOUR____SIX______ONE__ or gp_EGV__NINE____FOUR____ONE____NINE____EIGHT______FOUR____SIX______ONE__ or gp_EGW__ZERO____FOUR____THREE____FOUR____THREE______FOUR____SIX______ONE__ or gp_EGV__NINE____EIGHT____EIGHT____SIX____TWO______FOUR____SIX______ONE__ or gp_EGV__NINE____SEVEN____THREE____NINE____THREE______FOUR____SIX______ONE__ or gp_EGW__ZERO____SIX____NINE____ZERO____FIVE______FOUR____SIX______ONE__ or gp_EGW__ZERO____FOUR____EIGHT____FIVE____TWO______FOUR____SIX______ONE__ or gp_EGV__NINE____FIVE____FIVE____TWO____EIGHT______FOUR____SIX______ONE__ or gp_EGV__NINE____SEVEN____ONE____FIVE____FIVE______FOUR____SIX______ONE__ or gp_EGW__ONE____ZERO____TWO____SIX____NINE______FOUR____SIX______ONE__ or gp_EGW__ONE____FOUR____ONE____FIVE____ONE______FOUR____SIX______ONE__ or gp_EGW__ZERO____ZERO____SEVEN____FIVE____SIX______FOUR____SIX______ONE__ or gp_EGW__ONE____TWO____SEVEN____EIGHT____ZERO______FOUR____SIX______ONE__ or gp_EGW__ZERO____NINE____FOUR____SEVEN____EIGHT______FOUR____SIX______ONE__ or gp_EGW__ZERO____TWO____FIVE____FOUR____THREE______FOUR____SIX______ONE__ or gp_EGV__NINE____EIGHT____FIVE____TWO____EIGHT______FOUR____SIX______ONE__ or gp_EGW__ZERO____EIGHT____TWO____ONE____NINE______FOUR____SIX______ONE__ or gp_EGW__ZERO____NINE____TWO____NINE____TWO______FOUR____SIX______ONE__ or gp_EGW__ONE____TWO____NINE____TWO____ONE______FOUR____SIX______ONE__ or gp_EGW__ZERO____THREE____THREE____SIX____FOUR______FOUR____SIX______ONE__ or gp_EGW__ZERO____NINE____FOUR____THREE____SIX______FOUR____SIX______ONE__ or gp_EGW__ZERO____FIVE____SEVEN____NINE____SEVEN______FOUR____SIX______ONE__ or gp_EGW__ZERO____TWO____SEVEN____FOUR____SIX______FOUR____SIX______ONE__ or gp_EGV__NINE____NINE____ONE____SEVEN____TWO______FOUR____SIX______ONE__ or gp_EGV__NINE____SIX____SIX____TWO____ONE______FOUR____SIX______ONE__ or gp_EGV__NINE____SIX____FIVE____EIGHT____THREE______FOUR____SIX______ONE__ or gp_EGW__ZERO____TWO____TWO____FIVE____NINE______FOUR____SIX______ONE__ or gp_EGV__NINE____TWO____ZERO____FOUR____SEVEN______FOUR____SIX______ONE__ or gp_EGW__ZERO____ZERO____SIX____EIGHT____EIGHT______FOUR____SIX______ONE__ or gp_EGV__NINE____SIX____FIVE____THREE____FOUR______FOUR____SIX______ONE__ or gp_EGV__NINE____FOUR____FOUR____FIVE____SIX______FOUR____SIX______ONE__ or gp_EGV__NINE____FIVE____THREE____TWO____EIGHT______FOUR____SIX______ONE__ or gp_EGV__NINE____FIVE____FIVE____NINE____THREE______FOUR____SIX______ONE__ or gp_EGV__NINE____SEVEN____SEVEN____SIX____TWO______FOUR____SIX______ONE__ or gp_EGW__ONE____FOUR____FIVE____SIX____NINE______FOUR____SIX______ONE__ or gp_EGW__ZERO____NINE____SEVEN____SEVEN____SEVEN______FOUR____SIX______ONE__ or gp_EGW__ZERO____ONE____SEVEN____SIX____FIVE______FOUR____SIX______ONE__ or gp_EGW__ZERO____FOUR____TWO____SIX____TWO______FOUR____SIX______ONE__ or gp_EGV__NINE____THREE____FIVE____ZERO____SEVEN______FOUR____SIX______ONE__ or gp_EGW__ZERO____ZERO____FOUR____EIGHT____FIVE______FOUR____SIX______ONE__ or gp_EGW__ONE____FOUR____ONE____SEVEN____ZERO______FOUR____SIX______ONE__ or gp_EGV__NINE____ONE____TWO____FOUR____ONE______FOUR____SIX______ONE__ or gp_EGV__NINE____SEVEN____ZERO____FOUR____FIVE______FOUR____SIX______ONE__ or gp_EGW__ZERO____THREE____FOUR____FIVE____FIVE______FOUR____SIX______ONE__ or gp_EGW__ZERO____THREE____ZERO____ZERO____NINE______FOUR____SIX______ONE__ or gp_EGV__NINE____EIGHT____FOUR____SEVEN____FOUR______FOUR____SIX______ONE__ or gp_EGV__NINE____SIX____THREE____THREE____ZERO______FOUR____SIX______ONE__ or gp_EGW__ONE____FOUR____ONE____EIGHT____THREE______FOUR____SIX______ONE__ or gp_EGV__NINE____FIVE____ZERO____ONE____FIVE______FOUR____SIX______ONE__ or gp_EGW__ZERO____THREE____ZERO____THREE____ONE______FOUR____SIX______ONE__ or gp_EGV__NINE____ONE____EIGHT____SIX____ZERO______FOUR____SIX______ONE__ or gp_EGW__ZERO____NINE____TWO____TWO____EIGHT______FOUR____SIX______ONE__ or gp_EGW__ONE____FOUR____ZERO____EIGHT____ONE______FOUR____SIX______ONE__ or gp_EGW__ZERO____THREE____ONE____FOUR____SIX______FOUR____SIX______ONE__ or gp_EGW__ZERO____THREE____FIVE____ONE____FIVE______FOUR____SIX______ONE__ or gp_EGW__ZERO____FIVE____FIVE____ZERO____THREE______FOUR____SIX______ONE__ or gp_EGW__ZERO____FOUR____ONE____ONE____ZERO______FOUR____SIX______ONE__ or gp_EGW__ZERO____SEVEN____EIGHT____FIVE____ONE______FOUR____SIX______ONE__ or gp_EGW__ONE____TWO____NINE____ONE____FIVE______FOUR____SIX______ONE__ or gp_EGW__ONE____ZERO____NINE____TWO____THREE______FOUR____SIX______ONE__ or gp_EGV__NINE____THREE____FIVE____ZERO____FIVE______FOUR____SIX______ONE__ or gp_EGW__ZERO____ONE____TWO____ZERO____TWO______FOUR____SIX______ONE__ or gp_EGW__ZERO____SEVEN____FIVE____FIVE____ZERO______FOUR____SIX______ONE__ or gp_EGV__NINE____TWO____SIX____NINE____SIX______FOUR____SIX______ONE__ or gp_EGV__NINE____TWO____ZERO____NINE____NINE______FOUR____SIX______ONE__ or gp_EGW__ONE____ONE____SEVEN____NINE____TWO______FOUR____SIX______ONE__ or gp_EGW__ONE____FOUR____SIX____FOUR____SIX______FOUR____SIX______ONE__ or gp_EGW__ONE____THREE____FIVE____NINE____ZERO______FOUR____SIX______ONE__ or gp_EGW__ZERO____SEVEN____ONE____ZERO____ZERO______FOUR____SIX______ONE__ or gp_EGV__NINE____FIVE____ONE____SEVEN____SIX______FOUR____SIX______ONE__ or gp_EGW__ZERO____SIX____SIX____FIVE____ONE______FOUR____SIX______ONE__ or gp_EGW__ONE____ONE____ONE____SIX____ZERO______FOUR____SIX______ONE__ or gp_EGW__ZERO____THREE____TWO____SIX____SEVEN______FOUR____SIX______ONE__ or gp_EGW__ZERO____SEVEN____ZERO____ONE____THREE______FOUR____SIX______ONE__ or gp_EGW__ONE____TWO____EIGHT____EIGHT____SEVEN______FOUR____SIX______ONE__ or gp_EGW__ZERO____THREE____THREE____SEVEN____ZERO______FOUR____SIX______ONE__ or gp_EGW__ZERO____FOUR____THREE____SEVEN____EIGHT______FOUR____SIX______ONE__ or gp_EGW__ONE____ZERO____EIGHT____SIX____SEVEN______FOUR____SIX______ONE__ or gp_EGV__NINE____FIVE____FIVE____SIX____FOUR______FOUR____SIX______ONE__ or gp_EGW__ZERO____SIX____SIX____ONE____FOUR______FOUR____SIX______ONE__ or gp_EGV__NINE____THREE____NINE____FOUR____FIVE______FOUR____SIX______ONE__ or gp_EGW__ONE____ZERO____THREE____FOUR____THREE______FOUR____SIX______ONE__ or gp_EGV__NINE____ONE____FOUR____SIX____EIGHT______FOUR____SIX______ONE__ or gp_EGV__NINE____FIVE____SIX____EIGHT____FIVE______FOUR____SIX______ONE__ or gp_EGV__NINE____NINE____NINE____ONE____SIX______FOUR____SIX______ONE__ or gp_EGW__ONE____THREE____SEVEN____SIX____EIGHT______FOUR____SIX______ONE__ or gp_EGW__ZERO____SEVEN____SIX____ONE____SIX______FOUR____SIX______ONE__ or gp_EGV__NINE____NINE____SEVEN____ZERO____EIGHT______FOUR____SIX______ONE__ or gp_EGV__NINE____FIVE____SEVEN____FIVE____NINE______FOUR____SIX______ONE__ or gp_EGW__ZERO____SIX____NINE____FOUR____ZERO______FOUR____SIX______ONE__ or gp_EGV__NINE____FOUR____SIX____NINE____TWO______FOUR____SIX______ONE__ or gp_EGW__ZERO____FOUR____THREE____TWO____EIGHT______FOUR____SIX______ONE__ or gp_EGW__ONE____ZERO____TWO____THREE____FIVE______FOUR____SIX______ONE__ or

Subsystem: pyrimidine deoxyribonucleotides de novo biosynthesis IV